One subsystem of KBase model GCF_000008985.1, a genome-scale metabolic model of Francisella tularensis subsp. tularensis SCHU S4: 16 reactions and 16 genes.
The model file names no subsystems; reactions are grouped by the subsystem or pathway that their identifiers have in BiGG, VMH, KEGG or MetaCyc, so a group may be only a fragment of its pathway.

reaction | equation | compartment | EC | gene rule | PMID
ATP:oxaloacetate carboxy-lyase (transphosphorylating;phosphoenolpyruvate-forming) | ATP + Oxaloacetate → ADP + CO2 + Phosphoenolpyruvate | cytosol | 4.1.1.49 | FTT_0449 | -
ATP:pyruvate 2-O-phosphotransferase | ATP + Pyruvate ⇌ ADP + Phosphoenolpyruvate + H+ | cytosol | 2.7.1.40 | FTT_1366c | -
2-phospho-D-glycerate hydro-lyase (phosphoenolpyruvate-forming) | 2-Phospho-D-glycerate ⇌ H2O + Phosphoenolpyruvate | cytosol | 4.2.1.11 | FTT_0709 | -
D-Glyceraldehyde-3-phosphate:NAD+ oxidoreductase(phosphorylating) | NAD + Phosphate + Glyceraldehyde3-phosphate ⇌ NADH + H+ + 1,3-Bisphospho-D-glycerate | cytosol | 1.2.1.12, 1.2.1.59 | FTT_1368c | -
ATP:3-phospho-D-glycerate 1-phosphotransferase | ATP + 3-Phosphoglycerate ⇌ ADP + 1,3-Bisphospho-D-glycerate | cytosol | 2.7.2.3 | FTT_1367c | -
(S)-Lactate:NAD+ oxidoreductase | NAD + L-Lactate ⇌ NADH + Pyruvate + H+ | cytosol | 1.1.1.27 | FTT_0303c | -
pyruvate:thiamin diphosphate acetaldehydetransferase (decarboxylating) | Pyruvate + TPP + H+ → CO2 + 2-Hydroxyethyl-ThPP | cytosol | 1.2.4.1, 2.2.1.6, 4.1.1.1 | (FTT_1744c and FTT_0515) or FTT_0642 or FTT_1485c | -
2-(alpha-Hydroxyethyl)thiamine diphosphate:lipoamide | Lipoamide + 2-Hydroxyethyl-ThPP ⇌ TPP + S-Acetyldihydrolipoamide | cytosol | 1.2.4.1 | FTT_1485c | -
rxn00544 | TPP + Acetaldehyde ⇌ 2-Hydroxyethyl-ThPP | cytosol | 4.1.1.1 | FTT_1744c and FTT_0515 | -
acetyl-CoA:enzyme N6-(dihydrolipoyl)lysine S-acetyltransferase | Acetyl-CoA + Dihydrolipoamide ⇌ CoA + S-Acetyldihydrolipoamide | cytosol | 2.3.1.12 | FTT_1484c | -
D-glyceraldehyde-3-phosphate aldose-ketose-isomerase | Glyceraldehyde3-phosphate ⇌ Glycerone-phosphate | cytosol | 5.3.1.1 | FTT_0080 | -
glycogen synthase (ADPGlc) | ADPglucose + glycogen(n-1) ⇌ ADP + Glycogen | cytosol | 2.4.1.21 | FTT_0416 | -
2-Phospho-D-glycerate 2,3-phosphomutase | 2-Phospho-D-glycerate ⇌ 3-Phosphoglycerate | cytosol | 5.4.2.1, 5.4.2.11, 5.4.2.12 | FTT_1329 | -
alpha-D-Glucose 1-phosphate 1,6-phosphomutase | Glucose-1-phosphate ⇌ D-glucose-6-phosphate | cytosol | 5.4.2.2, 5.4.2.5 | FTT_0414 | -
alpha-D-Glucose 6-phosphate ketol-isomerase | D-glucose-6-phosphate ⇌ beta-D-Glucose 6-phosphate | cytosol | 5.1.3.15, 5.3.1.9 | FTT_1315c | -
beta-D-Glucose 6-phosphate ketol-isomerase | beta-D-Glucose 6-phosphate ⇌ D-fructose-6-phosphate | cytosol | 5.3.1.9 | FTT_1315c | -

Genes: FTT_0449, FTT_1485c, FTT_1744c, FTT_0515, FTT_1366c, FTT_1368c, FTT_1315c, FTT_0303c, FTT_0080, FTT_0416, FTT_1484c, FTT_1367c, FTT_1329, FTT_0642, FTT_0709, FTT_0414

Subsystem: Glycolysis / Gluconeogenesis